One subsystem of Leaf187 (apachecolab/GEM-Generation-Pipeline), a genome-scale metabolic model of an organism or community that the file does not name: 3 reactions and 3 genes.

reaction | equation | compartment | EC | gene rule | PMID
L-arabinose isomerase | L-Arabinose <-> L-Ribulose | cytosol | 5.3.1.4, 5.3.1.5 | WP_055970040.1 | -
3-keto-L-gulonate 6-phosphate decarboxylase | 3-keto-L-gulonate-6-phosphate + H+ -> CO_2 + L-Xylulose 5-phosphate | cytosol | 4.1.1.85 | - | -
L-ribulose-phosphate 4-epimerase | L-Ribulose 5-phosphate <-> D-Xylulose 5-phosphate | cytosol | 5.1.3.4 | WP_029342106.1 or WP_053451843.1 | -

Genes: WP_055970040.1, WP_029342106.1, WP_053451843.1

Subsystem: Pentose and glucuronate interconversions